A KEGG organism pathway
Organism: Streptomyces parvus (Prokaryotes > Bacteria > Actinomycetota > Streptomyces)
Derived from the reference map by orthology, which does not show that the pathway is active here.
Only part of this genome's gene assignments is listed here.

Reaction sequence 1 (genes listed for only part of it)
Step 1: Palmitoyl-CoA => trans-Hexadec-2-enoyl-CoA. Reaction R01279.
Step 2: trans-Hexadec-2-enoyl-CoA <=> (S)-3-Hydroxyhexadecanoyl-CoA. (S)-3-Hydroxyhexadecanoyl-CoA <=> trans-Hexadec-2-enoyl-CoA + H2O (R04738, EC 4.2.1.17). Catalysed by 3-hydroxyacyl-CoA dehydrogenase / enoyl-CoA hydratase / 3-hydroxybutyryl-CoA epimerase: ABXI76_03440.
Step 3: (S)-3-Hydroxyhexadecanoyl-CoA <=> 3-Oxopalmitoyl-CoA. (S)-3-Hydroxyhexadecanoyl-CoA + NAD+ <=> 3-Oxopalmitoyl-CoA + NADH + H+ (R04737, EC 1.1.1.35). Catalysed by 3-hydroxyacyl-CoA dehydrogenase / enoyl-CoA hydratase / 3-hydroxybutyryl-CoA epimerase: ABXI76_03440.
Step 4: 3-Oxopalmitoyl-CoA <=> Tetradecanoyl-CoA + Acetyl-CoA. Tetradecanoyl-CoA + Acetyl-CoA <=> CoA + 3-Oxopalmitoyl-CoA (R03991, EC 2.3.1.16). Catalysed by acetyl-CoA acyltransferase: ABXI76_27035.
Step 5: Tetradecanoyl-CoA => trans-Tetradec-2-enoyl-CoA. Reaction R03990.
Step 6: trans-Tetradec-2-enoyl-CoA <=> (S)-3-Hydroxytetradecanoyl-CoA. (S)-3-Hydroxytetradecanoyl-CoA <=> trans-Tetradec-2-enoyl-CoA + H2O (R04740, EC 4.2.1.17). Catalysed by 3-hydroxyacyl-CoA dehydrogenase / enoyl-CoA hydratase / 3-hydroxybutyryl-CoA epimerase: ABXI76_03440.
Step 7: (S)-3-Hydroxytetradecanoyl-CoA <=> 3-Oxotetradecanoyl-CoA. (S)-3-Hydroxytetradecanoyl-CoA + NAD+ <=> 3-Oxotetradecanoyl-CoA + NADH (R04739, EC 1.1.1.35). Catalysed by 3-hydroxyacyl-CoA dehydrogenase / enoyl-CoA hydratase / 3-hydroxybutyryl-CoA epimerase: ABXI76_03440.
Step 8: 3-Oxotetradecanoyl-CoA <=> Lauroyl-CoA + Acetyl-CoA. Lauroyl-CoA + Acetyl-CoA <=> CoA + 3-Oxotetradecanoyl-CoA (R03858, EC 2.3.1.16). Catalysed by acetyl-CoA acyltransferase: ABXI76_27035.
Step 9: Lauroyl-CoA => 2-trans-Dodecenoyl-CoA. Reaction R03857.
Step 10: 2-trans-Dodecenoyl-CoA <=> (S)-3-Hydroxydodecanoyl-CoA. (S)-3-Hydroxydodecanoyl-CoA <=> 2-trans-Dodecenoyl-CoA + H2O (R04170, EC 4.2.1.17). Catalysed by 3-hydroxyacyl-CoA dehydrogenase / enoyl-CoA hydratase / 3-hydroxybutyryl-CoA epimerase: ABXI76_03440.
Step 11: (S)-3-Hydroxydodecanoyl-CoA <=> 3-Oxododecanoyl-CoA. (S)-3-Hydroxydodecanoyl-CoA + NAD+ <=> 3-Oxododecanoyl-CoA + NADH + H+ (R04741, EC 1.1.1.35). Catalysed by 3-hydroxyacyl-CoA dehydrogenase / enoyl-CoA hydratase / 3-hydroxybutyryl-CoA epimerase: ABXI76_03440.
Step 12: 3-Oxododecanoyl-CoA <=> Decanoyl-CoA + Acetyl-CoA. Decanoyl-CoA + Acetyl-CoA <=> CoA + 3-Oxododecanoyl-CoA (R04742, EC 2.3.1.16). Catalysed by acetyl-CoA acyltransferase: ABXI76_27035.
Step 13: Decanoyl-CoA => trans-Dec-2-enoyl-CoA. Reaction R04754.
Step 14: trans-Dec-2-enoyl-CoA <=> (S)-Hydroxydecanoyl-CoA. (S)-Hydroxydecanoyl-CoA <=> trans-Dec-2-enoyl-CoA + H2O (R04744, EC 4.2.1.17). Catalysed by 3-hydroxyacyl-CoA dehydrogenase / enoyl-CoA hydratase / 3-hydroxybutyryl-CoA epimerase: ABXI76_03440.
Step 15: (S)-Hydroxydecanoyl-CoA <=> 3-Oxodecanoyl-CoA. Reaction R04743.
Step 16: 3-Oxodecanoyl-CoA <=> Octanoyl-CoA + Acetyl-CoA. Octanoyl-CoA + Acetyl-CoA <=> CoA + 3-Oxodecanoyl-CoA (R03778, EC 2.3.1.16). Catalysed by acetyl-CoA acyltransferase: ABXI76_27035.
Step 17: Octanoyl-CoA => trans-Oct-2-enoyl-CoA. Reaction R03777.
Step 18: trans-Oct-2-enoyl-CoA <=> (S)-3-Hydroxyoctanoyl-CoA. (S)-3-Hydroxyoctanoyl-CoA <=> trans-Oct-2-enoyl-CoA + H2O (R04746, EC 4.2.1.17). Catalysed by 3-hydroxyacyl-CoA dehydrogenase / enoyl-CoA hydratase / 3-hydroxybutyryl-CoA epimerase: ABXI76_03440.
Step 19: (S)-3-Hydroxyoctanoyl-CoA <=> 3-Oxooctanoyl-CoA. (S)-3-Hydroxyoctanoyl-CoA + NAD+ <=> 3-Oxooctanoyl-CoA + NADH + H+ (R04745, EC 1.1.1.35). Catalysed by 3-hydroxyacyl-CoA dehydrogenase / enoyl-CoA hydratase / 3-hydroxybutyryl-CoA epimerase: ABXI76_03440.
Step 20: 3-Oxooctanoyl-CoA <=> Hexanoyl-CoA + Acetyl-CoA. Hexanoyl-CoA + Acetyl-CoA <=> CoA + 3-Oxooctanoyl-CoA (R04747, EC 2.3.1.16). Catalysed by acetyl-CoA acyltransferase: ABXI76_27035.
Step 21: Hexanoyl-CoA => trans-Hex-2-enoyl-CoA. Reaction R04751.
Step 22: trans-Hex-2-enoyl-CoA <=> (S)-Hydroxyhexanoyl-CoA. (S)-Hydroxyhexanoyl-CoA <=> trans-Hex-2-enoyl-CoA + H2O (R04749, EC 4.2.1.17). Catalysed by 3-hydroxyacyl-CoA dehydrogenase / enoyl-CoA hydratase / 3-hydroxybutyryl-CoA epimerase: ABXI76_03440.
Step 23: (S)-Hydroxyhexanoyl-CoA <=> 3-Oxohexanoyl-CoA. (S)-Hydroxyhexanoyl-CoA + NAD+ <=> 3-Oxohexanoyl-CoA + NADH + H+ (R04748, EC 1.1.1.35). Catalysed by 3-hydroxyacyl-CoA dehydrogenase / enoyl-CoA hydratase / 3-hydroxybutyryl-CoA epimerase: ABXI76_03440.
Step 24: 3-Oxohexanoyl-CoA <=> Butanoyl-CoA + Acetyl-CoA. Acetyl-CoA + Butanoyl-CoA <=> CoA + 3-Oxohexanoyl-CoA (R01177, EC 2.3.1.16). Catalysed by acetyl-CoA acyltransferase: ABXI76_27035.
Step 25: Butanoyl-CoA <=> Crotonoyl-CoA. Reaction R01175.
Step 26: Crotonoyl-CoA <=> (S)-3-Hydroxybutanoyl-CoA. (S)-3-Hydroxybutanoyl-CoA <=> Crotonoyl-CoA + H2O (R03026, EC 4.2.1.17). Catalysed by 3-hydroxyacyl-CoA dehydrogenase / enoyl-CoA hydratase / 3-hydroxybutyryl-CoA epimerase: ABXI76_03440.
Step 27: (S)-3-Hydroxybutanoyl-CoA <=> Acetoacetyl-CoA. (S)-3-Hydroxybutanoyl-CoA + NAD+ <=> Acetoacetyl-CoA + NADH + H+ (R01975, EC 1.1.1.35). Catalysed by 3-hydroxyacyl-CoA dehydrogenase / enoyl-CoA hydratase / 3-hydroxybutyryl-CoA epimerase: ABXI76_03440.
Step 28: Acetoacetyl-CoA <=> Acetyl-CoA. 2 Acetyl-CoA <=> CoA + Acetoacetyl-CoA (R00238, EC 2.3.1.16). Catalysed by acetyl-CoA acyltransferase: ABXI76_27035.

Further reactions
* Acetoacetyl-[acp] => (3R)-3-Hydroxybutanoyl-[acyl-carrier protein]. (3R)-3-Hydroxybutanoyl-[acyl-carrier protein] + NADP+ <=> Acetoacetyl-[acp] + NADPH + H+ (R04533, EC 1.1.1.100). Catalysed by 3-oxoacyl-[acyl-carrier protein] reductase: fabG (ABXI76_32285).
* 3-Oxohexanoyl-[acp] => (3R)-3-Hydroxyhexanoyl-[acyl-carrier protein]. (3R)-3-Hydroxyhexanoyl-[acyl-carrier protein] + NADP+ <=> 3-Oxohexanoyl-[acp] + NADPH + H+ (R04953, EC 1.1.1.100). Catalysed by 3-oxoacyl-[acyl-carrier protein] reductase: fabG.
* 3-Oxooctanoyl-[acp] => (3R)-3-Hydroxyoctanoyl-[acyl-carrier protein]. (3R)-3-Hydroxyoctanoyl-[acyl-carrier protein] + NADP+ <=> 3-Oxooctanoyl-[acp] + NADPH + H+ (R04536, EC 1.1.1.100). Catalysed by 3-oxoacyl-[acyl-carrier protein] reductase: fabG.
* 3-Oxodecanoyl-[acp] => (3R)-3-Hydroxydecanoyl-[acyl-carrier protein]. (3R)-3-Hydroxydecanoyl-[acyl-carrier protein] + NADP+ <=> 3-Oxodecanoyl-[acp] + NADPH (R04534, EC 1.1.1.100). Catalysed by 3-oxoacyl-[acyl-carrier protein] reductase: fabG.
* 3-Oxododecanoyl-[acp] => (3R)-3-Hydroxydodecanoyl-[acyl-carrier protein]. (3R)-3-Hydroxydodecanoyl-[acyl-carrier protein] + NADP+ <=> 3-Oxododecanoyl-[acp] + NADPH + H+ (R04964, EC 1.1.1.100). Catalysed by 3-oxoacyl-[acyl-carrier protein] reductase: fabG.
* 3-Oxotetradecanoyl-[acp] => (3R)-3-Hydroxytetradecanoyl-[acyl-carrier protein]. (3R)-3-Hydroxytetradecanoyl-[acyl-carrier protein] + NADP+ <=> 3-Oxotetradecanoyl-[acp] + NADPH + H+ (R04566, EC 1.1.1.100). Catalysed by 3-oxoacyl-[acyl-carrier protein] reductase: fabG.
* 3-Oxohexadecanoyl-[acp] => (3R)-3-Hydroxypalmitoyl-[acyl-carrier protein]. (3R)-3-Hydroxypalmitoyl-[acyl-carrier protein] + NADP+ <=> 3-Oxohexadecanoyl-[acp] + NADPH + H+ (R04543, EC 1.1.1.100). Catalysed by 3-oxoacyl-[acyl-carrier protein] reductase: fabG.
* Acetyl-CoA => Malonyl-CoA. ATP + Acetyl-CoA + HCO3- <=> ADP + Orthophosphate + Malonyl-CoA (R00742, EC 6.4.1.2). Catalysed by acetyl-CoA/propionyl-CoA/long-chain acyl-CoA carboxylase, biotin carboxylase, biotin carboxyl carrier protein: ABXI76_12990.
* 3-Oxostearoyl-[acp] => (3R)-3-Hydroxyoctadecanoyl-[acyl-carrier protein]. 3-Oxostearoyl-[acp] + NADPH + H+ <=> (3R)-3-Hydroxyoctadecanoyl-[acyl-carrier protein] + NADP+ (R07763, EC 1.1.1.100). Catalysed by 3-oxoacyl-[acyl-carrier protein] reductase: fabG.

Name of this pathway: Fatty acid metabolism - Streptomyces parvus
KEGG pathway spaz01212
Class: Pathway map

Modules complete in this genome
* beta-Oxidation (M00087)
